Aromatic Compound degradation in an organism or community that the file does not name
Subsystem of SRR9274596.asm1 (Gibbons-Lab/2021_microbiome_course_data), a genome-scale metabolic model of an organism or community that the file does not name. It holds 7 reactions and 7 genes.
The model file names no subsystems; reactions are grouped by the subsystem or pathway that their identifiers have in BiGG, VMH, KEGG or MetaCyc, so a group may be only a fragment of its pathway.

1. Benzaldehyde dehydrogenase (BZDH), EC 1.2.1.28, 1.2.1.29
   Benzaldehyde + H2O + Nicotinamide adenine dinucleotide <-> Benzoate + 2 H+ + Nicotinamide adenine dinucleotide - reduced  (cytosol)
   Genes: k141_486_27

2. Benzoate CoA ligase (BCOALIG), EC 6.2.1.25
   ATP + Benzoate + Coenzyme A + 4 H+ -> AMP + Benzoyl-CoA + Diphosphate  (cytosol)
   Genes: k141_471_4

3. Benzoylsuccinyl-CoA thiolase (BSCT)
   Coenzyme A + 4 H+ + O-Succinylbenzoyl-CoA <-> Benzoyl-CoA + Succinyl-CoA  (cytosol)

4. Benzylsuccinate synthase (BZSS), EC 4.1.99.11
   Fumarate + Toluene <-> Benzylsuccinate  (cytosol)
   Genes: k141_393_13 and k141_393_14

5. Phenylitaconyl-CoA hydratase (PICH), EC 4.2.1.-
   H2O + E-Phenylitaconyl-CoA <-> (Hydroxymethylphenyl)succinyl-CoA  (cytosol)
   Genes: k141_379_30

6. 2-[hydroxy(phenyl)methyl]-succinyl-CoA dehydrogenase (HMPSCD)
   (Hydroxymethylphenyl)succinyl-CoA + Nicotinamide adenine dinucleotide <-> H+ + Nicotinamide adenine dinucleotide - reduced + O-Succinylbenzoyl-CoA  (cytosol)
   Genes: k141_437_28 and k141_475_9

7. 4-hydroxybenzaldehyde dehydrogenase (VNDH_2), EC 1.2.1.28, 1.2.1.64
   4-Hydroxybenzaldehyde + H2O + Nicotinamide adenine dinucleotide <-> 4-Hydroxybenzoate + 2 H+ + Nicotinamide adenine dinucleotide - reduced  (cytosol)
   Genes: k141_486_27

Genes: k141_471_4, k141_486_27, k141_393_13, k141_393_14, k141_437_28, k141_475_9, k141_379_30